Generated by homology with MetaCyc database (JunGeng/Microbiota-D3): C4 photosynthetic carbon assimilation cycle, PEPCK type
Organism: Enterococcus faecalis V583
3 reactions and 5 genes.

1. alanine aminotransferase;alanine:2-oxoglutarate aminotransferase;alanine transaminase;glutamatemdashpyruvate aminotransferase;L-alanine:2-oxoglutarate aminotransferase (ALANINE-AMINOTRANSFERASE-RXN), EC 2.6.1.2
   2-oxoglutarate + L-alanine <=> L-glutamate + pyruvate  (system)
   Genes: NP_815036.1
   Rhea 19456; KEGG R00258

2. aspartate aminotransferase;aspartate transaminase (ASPAMINOTRANS-RXN), EC 2.6.1.1
   2-oxoglutarate + L-aspartate <=> L-glutamate + oxaloacetate  (system)
   Genes: NP_814630.1 or NP_816024.1
   Rhea 21827; KEGG R00355

3. malate dehydrogenase (oxaloacetate-decarboxylating) (NADP+) (MALIC-NADP-RXN), EC 1.1.1.40
   (S)-malate + NADP+ => CO2 + NADPH + pyruvate  (system)
   Genes: NP_814934.1 or NP_816911.1
   Rhea 18254; KEGG R00216

Genes: NP_815036.1, NP_814630.1, NP_816024.1, NP_814934.1, NP_816911.1